Porphyrin and chlorophyll metabolism in Prevotella sp. UBA7263 & UBA7283 & RUG423 & RUG136 & RUG144 (metagenomic species pangenome msp_1981)
Subsystem of Gut microbiome atlas model msp_1981, a genome-scale metabolic model of Prevotella sp. UBA7263 & UBA7283 & RUG423 & RUG136 & RUG144 (metagenomic species pangenome msp_1981). It holds 20 reactions.
The model file names no subsystems; reactions are grouped by the subsystem or pathway that their identifiers have in BiGG, VMH, KEGG or MetaCyc, so a group may be only a fragment of its pathway.

reaction | equation | compartment | EC | gene rule | PMID
5-Aminolevulinate hydro-lyase(adding 5-aminolevulinate and | 2 5-Aminolevulinate → 2 H2O + H+ + Porphobilinogen | cytosol | 4.2.1.24 | - | -
Porphobilinogen ammonia-lyase (polymerizing) | H2O + 4 Porphobilinogen → 4 NH3 + Hydroxymethylbilane | cytosol | 2.5.1.61, 4.3.1.8 | - | -
Hydroxymethylbilane hydro-lyase(cyclizing) | Hydroxymethylbilane ⇌ H2O + UroporphyrinogenIII | cytosol | 4.2.1.75 | - | -
Uroporphyrinogen-III carboxy-lyase | 4 H+ + UroporphyrinogenIII ⇌ 4 CO2 + CoproporphyrinogenIII | cytosol | 4.1.1.37 | - | -
coproporphyrinogen-III:S-adenosyl-L-methionine | 2 S-Adenosyl-L-methionine + CoproporphyrinogenIII ⇌ 2 CO2 + 2 L-Methionine + ProtoporphyrinogenIX + 2 5'-Deoxyadenosine | cytosol | 1.3.99.22 | - | -
Protoporphyrin ferro-lyase | Protoporphyrin + Fe2+ → Heme + 2 H+ | cytosol | 4.99.1.1 | - | -
(S)-4-Amino-5-oxopentanoate 4,5-aminomutase | 5-Aminolevulinate ⇌ L-Glutamate1-semialdehyde | cytosol | 5.4.3.8 | - | -
L-glutamate-semialdehyde: NADP+ | NADPH + H+ + L-Glutamyl-tRNA-Glu ⇌ NADP + L-Glutamate1-semialdehyde + tRNA-Glu | cytosol | 1.2.1.70 | - | -
L-Glutamate:tRNA(Glu) ligase (AMP-forming) | ATP + L-Glutamate + H+ + tRNA-Glu → PPi + AMP + L-Glutamyl-tRNA-Glu | cytosol | 6.1.1.17, 6.1.1.24 | - | -
Bilirubin:NAD+ oxidoreductase | NADH + H+ + Biliverdin → NAD + Bilirubin | cytosol | 1.3.1.24 | - | -
Bilirubin:NADP+ oxidoreductase | NADPH + H+ + Biliverdin → NADP + Bilirubin | cytosol | 1.3.1.24 | - | -
S-Adenosyl-L-methionine:precorrin-4 C20-methyltransferase | S-Adenosyl-L-methionine + H+ + Precorrin 2 ⇌ S-Adenosyl-homocysteine + Precorrin 3A | cytosol | 2.1.1.130 | - | -
S-adenosyl-L-methionine:cobalt-factor-II C20-methyltransferase | S-Adenosyl-L-methionine + Cobalt-precorrin 2 ⇌ S-Adenosyl-homocysteine + Cobalt-factor III | cytosol | 2.1.1.151 | - | -
alpha-ribazole 5-phosphate phosphatase | H2O + alpha-Ribazole 5'-phosphate → Phosphate + H+ + alpha-Ribazole | cytosol | 3.1.3.73 | - | -
Uroporphyrinogen I carboxy-lyase | 4 H+ + UroporphyrinogenI ⇌ 4 CO2 + CoproporphyrinogenI | cytosol | 4.1.1.37 | - | -
rxn06887 | 2 H2O + 2 ATP + 2 L-Glutamine + Hydrogenobyrinate ⇌ 2 ADP + 2 Phosphate + 2 L-Glutamate + 2 H+ + Hydrogenobyrinate diamide | cytosol | 6.3.5.9 | - | -
rxn06979 | 2 H2O + 2 ATP + 2 L-Glutamine + Cobyrinate ⇌ 2 ADP + 2 Phosphate + 2 L-Glutamate + 2 H+ + Cob(II)yrinate diamide | cytosol | 6.3.1.- | - | -
cob(I)alamin adenosyltransferase | ATP + Cbl ⇌ Calomide + Triphosphate | cytosol | 2.5.1.17 | - | -
ATP:cob(I)yrinic acid-a,c-diamide Cobeta-adenosyltransferase | Triphosphate + Adenosyl cobyrinate diamide → ATP + Cob(I)yrinate diamide | cytosol | 2.5.1.17 | - | -
ATP:cobinamide Cobeta-adenosyltransferase | Triphosphate + Adenosyl cobinamide → ATP + Cobinamide | cytosol | 2.5.1.17 | - | -